One subsystem of KBase model GCF_000661895.1, a genome-scale metabolic model of Rubrobacter radiotolerans: 10 reactions.
The model file names no subsystems; reactions are grouped by the subsystem or pathway that their identifiers have in BiGG, VMH, KEGG or MetaCyc, so a group may be only a fragment of its pathway.

reaction | equation | compartment | EC | gene rule | PMID
LPS heptose kinase I (LPS core synthesis) | ATP + heptosyl-heptosyl-kdo2-lipidA => ADP + 4 H+ + phospho-heptosyl-heptosyl-kdo2-lipidA | cytosol | - | - | -
heptosyltransferase III (LPS core synthesis) | ADP-L-glycero-D-manno-heptose + phospho-heptosyl-heptosyl-kdo2-lipidA => ADP + heptosyl-phospho-heptosyl-heptosyl-kdo2-lipidA | cytosol | - | - | -
LPS heptose kinase II (LPS core synthesis) | ATP + heptosyl-phospho-heptosyl-heptosyl-kdo2-lipidA => ADP + H+ + phospho-heptosyl-phospho-heptosyl-heptosyl-kdo2-lipidA | cytosol | - | - | -
3-deoxy-D-manno-octulosonic acid transferase III (LPS core biosynthesis) | CMP-KDO + phospho-heptosyl-phospho-heptosyl-heptosyl-kdo2-lipidA => CMP + H+ + kdo-phospho-heptosyl-phospho-heptosyl-heptosyl-kdo2-lipidA | cytosol | - | - | -
rhamnosyltransferase I (LPS core biosynthesis) | 4 H+ + dTDP-rhamnose + kdo-phospho-heptosyl-phospho-heptosyl-heptosyl-kdo2-lipidA => dTDP + inner core oligosaccharide lipid A | cytosol | - | - | -
glucosyltransferase I (LPS core synthesis) | UDP-glucose + inner core oligosaccharide lipid A => UDP + 4 H+ + glucosyl-inner core oligosaccharide lipid A | cytosol | - | - | -
galactosyltransferase I (LPS core synthesis) | UDP-glucose + glucosyl-inner core oligosaccharide lipid A => UDP + galactosyl-glucosyl-inner core oligosaccharide lipid A | cytosol | - | - | -
glucosyltransferase II (LPS core synthesis) | UDP-glucose + galactosyl-glucosyl-inner core oligosaccharide lipid A => UDP + glucosyl-galactosyl-glucosyl-inner core oligosaccharide lipid A | cytosol | - | - | -
glucosyltransferase III (LPS core synthesis) | UDP-glucose + glucosyl-galactosyl-glucosyl-inner core oligosaccharide lipid A => UDP + glucosyl-glucosyl-galactosyl-glucosyl-inner core oligosaccharide lipid A | cytosol | - | - | -
heptosyltransferase IV (LPS core synthesis) | ADP-L-glycero-D-manno-heptose + glucosyl-glucosyl-galactosyl-glucosyl-inner core oligosaccharide lipid A => ADP + core oligosaccharide lipid A | cytosol | - | - | -

Subsystem: Lipopolysaccharide Biosynthesis / Recycling